Sulfur metabolism in an organism or community that the file does not name
Subsystem of lane122s000545_shovill (franciscozorrilla/soil_auxo), a genome-scale metabolic model of an organism or community that the file does not name. It holds 3 reactions and 1 gene.
The model file names no subsystems; reactions are grouped by the subsystem or pathway that their identifiers have in BiGG, VMH, KEGG or MetaCyc, so a group may be only a fragment of its pathway.

1. Adenosine 5'-phosphosulfate reductase; (APSR), EC 1.8.4.10
   Adenosine 5'-phosphosulfate + Reduced thioredoxin → AMP + 2 H+ + Sulfite + Oxidized thioredoxin  (cytosol)
   Genes: contig00003_701

2. Thiosulfate Reductase (TSULR3e), EC 2.8.1.3
   Oxidized glutathione + Hydrogen sulfide + Sulfite → 2 Reduced glutathione + Thiosulfate  (cytosol)

3. Metanesulfonate reductase  NADPH2 (MSULR), EC 1.8.2.2
   Methanethiol + 3 H2O + 3 Nicotinamide adenine dinucleotide phosphate ⇌ 4 H+ + Methanesulfonate + 3 Nicotinamide adenine dinucleotide phosphate - reduced  (cytosol)